# Nucleotide metabolism - Candidatus Paracaedimonas acanthamoebae
KEGG pathway caq01232
Organism: Candidatus Paracaedimonas acanthamoebae (Prokaryotes > Bacteria > Alphaproteobacteria > Paracaedimonas)
The steps and any description are KEGG's general ones. This genome's genes are matched to them by orthology.
Class: Pathway map

## Deoxyribonucleotide biosynthesis, ADP/GDP/CDP/UDP => dATP/dGTP/dCTP/dUTP (module M00053, complete in this genome)
(1) ADP => dADP. dADP + Thioredoxin disulfide + H2O <=> Thioredoxin + ADP (R02017, EC 1.17.4.1). Catalysed by ribonucleoside-diphosphate reductase alpha chain: IM40_04390, IM40_10435; ribonucleoside-diphosphate reductase beta chain: IM40_10440.
(2) dADP <=> dATP. ATP + dADP <=> ADP + dATP (R01137, EC 2.7.4.6). Catalysed by nucleoside-diphosphate kinase: ndk (IM40_01245).
(3) New starting compound: GDP => dGDP. dGDP + Thioredoxin disulfide + H2O <=> GDP + Thioredoxin (R02019, EC 1.17.4.1). Catalysed by ribonucleoside-diphosphate reductase alpha chain: IM40_04390, IM40_10435; ribonucleoside-diphosphate reductase beta chain: IM40_10440.
(4) dGDP <=> dGTP. ATP + dGDP <=> ADP + dGTP (R01857, EC 2.7.4.6). Catalysed by nucleoside-diphosphate kinase: ndk.
(5) New starting compound: CDP => dCDP. dCDP + Thioredoxin disulfide + H2O <=> Thioredoxin + CDP (R02024, EC 1.17.4.1). Catalysed by ribonucleoside-diphosphate reductase alpha chain: IM40_04390, IM40_10435; ribonucleoside-diphosphate reductase beta chain: IM40_10440.
(6) dCDP <=> dCTP. ATP + dCDP <=> ADP + dCTP (R02326, EC 2.7.4.6). Catalysed by nucleoside-diphosphate kinase: ndk.
(7) New starting compound: UDP <=> dUDP. dUDP + Thioredoxin disulfide + H2O <=> Thioredoxin + UDP (R02018, EC 1.17.4.1). Catalysed by ribonucleoside-diphosphate reductase alpha chain: IM40_04390, IM40_10435; ribonucleoside-diphosphate reductase beta chain: IM40_10440.
(8) dUDP <=> dUTP. ATP + dUDP <=> ADP + dUTP (R02331, EC 2.7.4.6). Catalysed by nucleoside-diphosphate kinase: ndk.

## Pyrimidine deoxyribonucleotide biosynthesis, UDP => dTTP (module M00938, complete in this genome)
(1) UDP <=> dUDP. Reaction R02018 (IM40_04390, IM40_10435, IM40_10440), as in step 7 of module M00053.
(2) dUDP <=> dUTP. Reaction R02331 (ndk), as in step 8 of module M00053.
(3) dUTP => dUMP. dUTP + H2O <=> dUMP + Diphosphate (R02100, EC 3.6.1.23). Catalysed by dUTP diphosphatase: IM40_01625.
(4) dUMP => dTMP. 5,10-Methylenetetrahydrofolate + dUMP + NADPH + H+ <=> Tetrahydrofolate + dTMP + NADP+ (R06613, EC 2.1.1.148). Catalysed by thymidylate synthase (FAD): IM40_04130.
(5) dTMP => dTDP. ATP + dTMP <=> ADP + dTDP (R02094, EC 2.7.4.9). Catalysed by dTMP kinase: IM40_05245.
(6) dTDP <=> dTTP. ATP + dTDP <=> ADP + dTTP (R02093, EC 2.7.4.6). Catalysed by nucleoside-diphosphate kinase: ndk.

## Guanine ribonucleotide biosynthesis, IMP => GDP,GTP (module M00050, partly present)
(1) IMP => Xanthosine 5'-phosphate. Reaction R01130. No gene is listed for this step.
(2) Xanthosine 5'-phosphate => GMP. ATP + Xanthosine 5'-phosphate + Ammonia <=> AMP + Diphosphate + GMP (R01230, EC 6.3.5.2). Catalysed by GMP synthase (glutamine-hydrolysing): IM40_06665. Alternatively: ATP + Xanthosine 5'-phosphate + L-Glutamine + H2O <=> AMP + Diphosphate + GMP + L-Glutamate (R01231, EC 6.3.5.2). Catalysed by GMP synthase (glutamine-hydrolysing): IM40_06665.
(3) GMP <=> GDP. ATP + GMP <=> ADP + GDP (R00332, EC 2.7.4.8). Catalysed by guanylate kinase: IM40_00325.
(4) GDP <=> GTP. ATP + GDP <=> ADP + GTP (R00330, EC 2.7.4.6). Catalysed by nucleoside-diphosphate kinase: ndk.

## Pyrimidine ribonucleotide biosynthesis, UMP => UDP/UTP,CDP/CTP (module M00052, partly present)
(1) UMP <=> UDP. Reaction R00158. No gene is listed for this step.
(2) UDP <=> UTP. ATP + UDP <=> ADP + UTP (R00156, EC 2.7.4.6). Catalysed by nucleoside-diphosphate kinase: ndk.
(3) UTP => CTP. ATP + UTP + Ammonia <=> ADP + Orthophosphate + CTP (R00571, EC 6.3.4.2). Catalysed by CTP synthase: IM40_03145. Alternatively: ATP + UTP + L-Glutamine + H2O <=> ADP + Orthophosphate + CTP + L-Glutamate (R00573, EC 6.3.4.2). Catalysed by CTP synthase: IM40_03145.
(4) CTP <=> CDP. ATP + CDP <=> ADP + CTP (R00570, EC 2.7.4.6). Catalysed by nucleoside-diphosphate kinase: ndk.

## Adenine ribonucleotide degradation, AMP => Urate (module M00958, partly present)
(1) AMP => IMP. Reaction R00181. No gene is listed for this step.
(2) IMP => Inosine. IMP + H2O <=> Inosine + Orthophosphate (R01126, EC 3.1.3.5). Catalysed by 5'/3'-nucleotidase: IM40_07615.
(3) From the substrate of step 1: AMP => Adenosine. AMP + H2O <=> Adenosine + Orthophosphate (R00183, EC 3.1.3.5). Catalysed by 5'/3'-nucleotidase: IM40_07615.
(4) Adenosine => Inosine. Adenosine + H2O <=> Inosine + Ammonia (R01560, EC 3.5.4.4). Catalysed by purine-nucleoside/S-methyl-5'-thioadenosine phosphorylase / adenosine deaminase: IM40_05065.
(5) Inosine <=> Hypoxanthine. Inosine + Orthophosphate <=> Hypoxanthine + alpha-D-Ribose 1-phosphate (R01863, EC 2.4.2.1). Catalysed by purine-nucleoside/S-methyl-5'-thioadenosine phosphorylase / adenosine deaminase: IM40_05065.
(6) Hypoxanthine => Xanthine. Reaction R01768 or R01769. No gene is listed for this step.
(7) Xanthine => Urate. Reaction R02103 or R02107. No gene is listed for this step.

## Adenine ribonucleotide biosynthesis, IMP => ADP,ATP (module M00049, partly present)
(1) IMP => N6-(1,2-Dicarboxyethyl)-AMP. Reaction R01135. No gene is listed for this step.
(2) N6-(1,2-Dicarboxyethyl)-AMP => AMP. Reaction R01083. No gene is listed for this step.
(3) AMP <=> ADP. ATP + AMP <=> 2 ADP (R00127, EC 2.7.4.3). Catalysed by adenylate kinase: IM40_02125.
(4) ADP <=> ATP. ATP + NDP <=> ADP + Nucleoside triphosphate (R00331, EC 2.7.4.6). Catalysed by nucleoside-diphosphate kinase: ndk.

## Guanine ribonucleotide degradation, GMP => Urate (module M00959, partly present)
(1) GMP => Guanosine. GMP + H2O <=> Guanosine + Orthophosphate (R01227, EC 3.1.3.5). Catalysed by 5'/3'-nucleotidase: IM40_07615.
(2) Guanosine <=> Guanine. Guanosine + Orthophosphate <=> Guanine + alpha-D-Ribose 1-phosphate (R02147, EC 2.4.2.1). Catalysed by purine-nucleoside/S-methyl-5'-thioadenosine phosphorylase / adenosine deaminase: IM40_05065.
(3) Guanine => Xanthine. Reaction R01676. No gene is listed for this step.
(4) Xanthine => Urate. Reaction R02103 or R02107. No gene is listed for this step.

## Further reactions
AMP => Adenine. AMP + H2O <=> Adenine + D-Ribose 5-phosphate (R00182, EC 3.2.2.4). Catalysed by AMP nucleosidase: IM40_04575.
dGMP => Deoxyguanosine. dGMP + H2O <=> Deoxyguanosine + Orthophosphate (R01968, EC 3.1.3.5). Catalysed by 5'/3'-nucleotidase: IM40_07615.
dGMP <=> dGDP. ATP + dGMP <=> ADP + dGDP (R02090, EC 2.7.4.8). Catalysed by guanylate kinase: IM40_00325.
UMP => Uridine. UMP + H2O <=> Uridine + Orthophosphate (R00963, EC 3.1.3.5). Catalysed by 5'/3'-nucleotidase: IM40_07615.
CMP => Cytidine. CMP + H2O <=> Cytidine + Orthophosphate (R00511, EC 3.1.3.5). Catalysed by 5'/3'-nucleotidase: IM40_07615.
CMP <=> CDP. ATP + CMP <=> ADP + CDP (R00512, EC 2.7.4.25). Catalysed by CMP/dCMP kinase: IM40_04455.
dUMP => dUDP. ATP + dUMP <=> ADP + dUDP (R02098, EC 2.7.4.9). Catalysed by dTMP kinase: IM40_05245.
dUMP => Deoxyuridine. dUMP + H2O <=> Deoxyuridine + Orthophosphate (R02102, EC 3.1.3.5). Catalysed by 5'/3'-nucleotidase: IM40_07615.
Deoxyuridine => dUMP. ATP + Deoxyuridine <=> ADP + dUMP (R02099, EC 2.7.1.21). Catalysed by thymidine kinase: IM40_04195.
dCMP => Deoxycytidine. dCMP + H2O <=> Deoxycytidine + Orthophosphate (R01664, EC 3.1.3.5). Catalysed by 5'/3'-nucleotidase: IM40_07615.
dCMP <=> dCDP. ATP + dCMP <=> ADP + dCDP (R01665, EC 2.7.4.25). Catalysed by CMP/dCMP kinase: IM40_04455.
dCTP => dUTP. dCTP + H2O <=> dUTP + Ammonia (R02325, EC 3.5.4.13). Catalysed by dCTP deaminase: dcd (IM40_03250).
dTMP => Thymidine. dTMP + H2O <=> Thymidine + Orthophosphate (R01569, EC 3.1.3.5). Catalysed by 5'/3'-nucleotidase: IM40_07615.
Thymidine => dTMP. ATP + Thymidine <=> ADP + dTMP (R01567, EC 2.7.1.21). Catalysed by thymidine kinase: IM40_04195.
Adenosine <=> Adenine. Adenosine + Orthophosphate <=> Adenine + alpha-D-Ribose 1-phosphate (R01561, EC 2.4.2.1). Catalysed by purine-nucleoside/S-methyl-5'-thioadenosine phosphorylase / adenosine deaminase: IM40_05065.
Xanthosine 5'-phosphate => Xanthosine. Xanthosine 5'-phosphate + H2O <=> Xanthosine + Orthophosphate (R02719, EC 3.1.3.5). Catalysed by 5'/3'-nucleotidase: IM40_07615.
XTP => Xanthosine 5'-phosphate. XTP + H2O <=> Xanthosine 5'-phosphate + Diphosphate (R02720, EC 3.6.1.66). Catalysed by XTP/dITP diphosphohydrolase: IM40_00560.
dIDP <=> dITP. ATP + dIDP <=> ADP + dITP (R03530, EC 2.7.4.6). Catalysed by nucleoside-diphosphate kinase: ndk.
dITP => 2'-Deoxyinosine 5'-phosphate. dITP + H2O <=> 2'-Deoxyinosine 5'-phosphate + Diphosphate (R03531, EC 3.6.1.66). Catalysed by XTP/dITP diphosphohydrolase: IM40_00560.
2'-Deoxyinosine 5'-phosphate => Deoxyinosine. 2'-Deoxyinosine 5'-phosphate + H2O <=> Deoxyinosine + Orthophosphate (R12958, EC 3.1.3.5). Catalysed by 5'/3'-nucleotidase: IM40_07615.
IDP <=> ITP. ATP + IDP <=> ADP + ITP (R00722, EC 2.7.4.6). Catalysed by nucleoside-diphosphate kinase: ndk.
dAMP <=> dADP. ATP + dAMP <=> ADP + dADP (R01547, EC 2.7.4.3). Catalysed by adenylate kinase: IM40_02125.
dAMP => Deoxyadenosine. dAMP + H2O <=> Deoxyadenosine + Orthophosphate (R02088, EC 3.1.3.5). Catalysed by 5'/3'-nucleotidase: IM40_07615.

## Modules complete in this genome
Deoxyribonucleotide biosynthesis, ADP/GDP/CDP/UDP => dATP/dGTP/dCTP/dUTP (M00053)
Pyrimidine deoxyribonucleotide biosynthesis, UDP => dTTP (M00938)
